A KEGG organism pathway
Organism: Agrobacterium sp. CGMCC 11546 (Prokaryotes > Bacteria > Alphaproteobacteria > Agrobacterium)
Derived from the reference map by orthology, which does not show that the pathway is active here.
Only part of this genome's gene assignments is listed here.

[Reaction sequence 1]
Step 1: beta-D-Glucose 6-phosphate => D-Glucono-1,5-lactone 6-phosphate. beta-D-Glucose 6-phosphate + NADP+ <=> D-Glucono-1,5-lactone 6-phosphate + NADPH + H+ (R02736, EC 1.1.1.363, 1.1.1.49). Catalysed by glucose-6-phosphate 1-dehydrogenase: zwf (GSF67_01625). Alternatively: beta-D-Glucose 6-phosphate + NAD+ <=> D-Glucono-1,5-lactone 6-phosphate + NADH + H+ (R10907, EC 1.1.1.363). Catalysed by glucose-6-phosphate 1-dehydrogenase: zwf.
Step 2: D-Glucono-1,5-lactone 6-phosphate => 6-Phospho-D-gluconate. D-Glucono-1,5-lactone 6-phosphate + H2O <=> 6-Phospho-D-gluconate (R02035, EC 3.1.1.31). Catalysed by 6-phosphogluconolactonase: pgl (GSF67_01620).
Step 3: 6-Phospho-D-gluconate => D-Ribulose 5-phosphate. 6-Phospho-D-gluconate + NADP+ <=> D-Ribulose 5-phosphate + CO2 + NADPH + H+ (R01528, EC 1.1.1.44). Catalysed by 6-phosphogluconate dehydrogenase: gndA (GSF67_06330). Alternatively: 6-Phospho-D-gluconate + NAD+ <=> D-Ribulose 5-phosphate + CO2 + NADH + H+ (R10221, EC 1.1.1.343). Catalysed by 6-phosphogluconate dehydrogenase: gndA.

[Reaction sequence 2 (genes listed for only part of it)]
Step 1: beta-D-Glucose 6-phosphate => D-Glucono-1,5-lactone 6-phosphate. Reaction R02736 (zwf), as in step 1 of reaction sequence 1. Alternatively: Reaction R10907 (zwf), as in step 1 of reaction sequence 1.
Step 2: D-Glucono-1,5-lactone 6-phosphate => 6-Phospho-D-gluconate. Reaction R02035 (pgl), as in step 2 of reaction sequence 1.
Step 3: 6-Phospho-D-gluconate => D-Ribulose 5-phosphate. Reaction R01528 (gndA), as in step 3 of reaction sequence 1. Alternatively: Reaction R10221 (gndA), as in step 3 of reaction sequence 1.
Step 4: D-Ribulose 5-phosphate <=> D-Xylulose 5-phosphate. Reaction R01529.
Step 5: From the product of step 3: D-Ribulose 5-phosphate <=> D-Ribose 5-phosphate. D-Ribose 5-phosphate <=> D-Ribulose 5-phosphate (R01056, EC 5.3.1.6). Catalysed by ribose 5-phosphate isomerase A: rpiA (GSF67_06950).
Step 6: D-Ribose 5-phosphate + D-Xylulose 5-phosphate <=> Sedoheptulose 7-phosphate + D-Glyceraldehyde 3-phosphate. Reaction R01641.
Step 7: Sedoheptulose 7-phosphate + D-Glyceraldehyde 3-phosphate <=> D-Erythrose 4-phosphate + D-Fructose 6-phosphate (R08575, EC 2.2.1.2). Catalysed by transaldolase: tal (GSF67_17190).
Step 8: D-Erythrose 4-phosphate + D-Xylulose 5-phosphate <=> D-Fructose 6-phosphate + D-Glyceraldehyde 3-phosphate. Reaction R01067.
Step 9: D-Fructose 6-phosphate <=> alpha-D-Glucose 6-phosphate. alpha-D-Glucose 6-phosphate <=> D-Fructose 6-phosphate (R13199, EC 5.3.1.9). Catalysed by glucose-6-phosphate isomerase: GSF67_00410.
Step 10: alpha-D-Glucose 6-phosphate <=> beta-D-Glucose 6-phosphate (R02739, EC 5.3.1.9). Catalysed by glucose-6-phosphate isomerase: GSF67_00410.

[Further reactions]
  6-Phospho-D-gluconate => 2-Dehydro-3-deoxy-6-phospho-D-gluconate. 6-Phospho-D-gluconate <=> 2-Dehydro-3-deoxy-6-phospho-D-gluconate + H2O (R02036, EC 4.2.1.12). Catalysed by phosphogluconate dehydratase: edd (GSF67_01615).
  D-Ribose 5-phosphate <=> 5-Phospho-alpha-D-ribose 1-diphosphate. ATP + D-Ribose 5-phosphate <=> AMP + 5-Phospho-alpha-D-ribose 1-diphosphate (R01049, EC 2.7.6.1). Catalysed by ribose-phosphate pyrophosphokinase: prs (GSF67_10580).
  D-Fructose 6-phosphate <=> D-Fructose 1,6-bisphosphate. Diphosphate + D-Fructose 6-phosphate <=> Orthophosphate + D-Fructose 1,6-bisphosphate (R00764, EC 2.7.1.90). Catalysed by diphosphate-dependent phosphofructokinase: GSF67_10060.
  alpha-D-Glucose 6-phosphate <=> beta-D-Fructose 6-phosphate (R02740, EC 5.3.1.9). Catalysed by glucose-6-phosphate isomerase: GSF67_00410.
  2-Deoxy-D-ribose 5-phosphate <=> D-Glyceraldehyde 3-phosphate. 2-Deoxy-D-ribose 5-phosphate <=> D-Glyceraldehyde 3-phosphate + Acetaldehyde (R01066, EC 4.1.2.4). Catalysed by deoxyribose-phosphate aldolase: deoC (GSF67_14460).
  D-Ribose 1,5-bisphosphate => 5-Phospho-alpha-D-ribose 1-diphosphate. D-Ribose 1,5-bisphosphate + ATP <=> 5-Phospho-alpha-D-ribose 1-diphosphate + ADP (R06836, EC 2.7.4.23). Catalysed by ribose 1,5-bisphosphokinase: phnN (GSF67_14640).

Name of this pathway: Pentose phosphate pathway - Agrobacterium sp. CGMCC 11546
KEGG pathway agrc00030
Class: Metabolism > Carbohydrate metabolism

[Modules complete in this genome]
  PRPP biosynthesis, ribose-5P => PRPP (M00005)
  Pentose phosphate pathway, oxidative phase, glucose-6P => ribulose-5P (M00006)
  Pentose phosphate pathway, non-oxidative phase, fructose-6P => ribose-5P (M00007)
  Entner-Doudoroff pathway, glucose-6P => glyceraldehyde-3P + pyruvate (M00008)
